Thiamine metabolism in Helicobacter pylori UM066
Subsystem of AGORA2 Helicobacter pylori UM066, a genome-scale metabolic model of Helicobacter pylori UM066, version 2.01. It holds 6 reactions and 8 genes.
Reactions are grouped by the subsystem they have in other AGORA2 strains.

1. hydroxyethylthiazole kinase (HETZK), EC 2.7.1.50
   4-Methyl-5-(2-hydroxyethyl)-thiazole + ATP → 4-Methyl-5-(2-phosphoethyl)-thiazole + ADP + H+  (cytoplasm)
   Genes: WP_015642942.1 or N201_RS10700

2. thiamine-phosphate diphosphorylase (TMPPP), EC 2.5.1.3
   2-Methyl-4-amino-5-hydroxymethylpyrimidine diphosphate + 4-Methyl-5-(2-phosphoethyl)-thiazole + H+ → Diphosphate + Thiamin monophosphate  (cytoplasm)
   Genes: N201_RS10710

3. hydroxymethylpyrimidine kinase (ATP) (HMPK1), EC 2.7.1.49
   4-Amino-5-hydroxymethyl-2-methylpyrimidine + ATP → 4-Amino-2-methyl-5-phosphomethylpyrimidine + ADP + H+  (cytoplasm)
   Genes: N201_RS10705

4. phosphomethylpyrimidine kinase (PMPK), EC 2.7.4.7
   4-Amino-2-methyl-5-phosphomethylpyrimidine + ATP → 2-Methyl-4-amino-5-hydroxymethylpyrimidine diphosphate + ADP  (cytoplasm)
   Genes: N201_RS10705

5. thiazole phosphate synthesis (THZPSN)
   ATP + L-cysteine + 1-deoxy-D-xylulose 5-phosphate + L-tyrosine → 4-Hydroxy-benzyl alcohol + 4-Methyl-5-(2-phosphoethyl)-thiazole + L-alanine + AMP + CO2 + H2O + H+ + Diphosphate  (cytoplasm)
   Genes: (N201_RS09405 or N201_RS12605) and unknown gene and N201_RS10890 and unknown genes

6. Thiamin Pyrophosphokinase (Ec 2.7.6.2) (TMDPK)
   ATP + Thiamin → AMP + H+ + Thiamine diphosphate  (cytoplasm)
   Genes: N201_RS16790